A KEGG organism pathway
Organism: Mauremys reevesii (Reeves's turtle) (Eukaryotes > Animals > Reptiles > Testudines)
Projected from a reference pathway through KEGG orthologs, so not all of it need apply to this organism.

Reaction sequence 1:
(1) Oxaloacetate + Acetyl-CoA => Citrate. Citrate + CoA <=> Acetyl-CoA + H2O + Oxaloacetate (R00351, EC 2.3.3.1). Catalysed by citrate synthase: CS (120391167).
(2) Citrate => Isocitrate. Citrate <=> cis-Aconitate + H2O (R01325, EC 4.2.1.3). Catalysed by aconitate hydratase: ACO2 (120373190), ACO1 (120407651). Then: Isocitrate <=> cis-Aconitate + H2O (R01900, EC 4.2.1.3). Catalysed by aconitate hydratase: ACO2, ACO1. Alternatively: Citrate <=> Isocitrate (R01324, EC 4.2.1.3). Catalysed by aconitate hydratase: ACO2, ACO1.
(3) Isocitrate => 2-Oxoglutarate. Isocitrate + NADP+ <=> Oxalosuccinate + NADPH + H+ (R01899, EC 1.1.1.42). Catalysed by isocitrate dehydrogenase: IDH2 (120373337), IDH1 (120374292). Then: Oxalosuccinate <=> 2-Oxoglutarate + CO2 (R00268, EC 1.1.1.42). Catalysed by isocitrate dehydrogenase: IDH2, IDH1. Alternatively: Isocitrate + NADP+ <=> 2-Oxoglutarate + CO2 + NADPH + H+ (R00267, EC 1.1.1.42). Catalysed by isocitrate dehydrogenase: IDH2, IDH1. Alternatively: Isocitrate + NAD+ <=> 2-Oxoglutarate + CO2 + NADH + H+ (R00709, EC 1.1.1.41). Catalysed by isocitrate dehydrogenase (NAD+): IDH3A (120373480), IDH3G (120388582), IDH3B (120406351).

Further reactions:
  3-Methyl-2-oxobutanoic acid <=> L-Valine. L-Valine + 2-Oxoglutarate <=> 3-Methyl-2-oxobutanoic acid + L-Glutamate (R01214, EC 2.6.1.42). Catalysed by branched-chain amino acid aminotransferase: BCAT2 (120388292), BCAT1 (120407883).
  (S)-3-Methyl-2-oxopentanoic acid <=> L-Isoleucine. L-Isoleucine + 2-Oxoglutarate <=> (S)-3-Methyl-2-oxopentanoic acid + L-Glutamate (R02199, EC 2.6.1.42). Catalysed by branched-chain amino acid aminotransferase: BCAT2, BCAT1.
  L-Glutamate => N-Acetyl-L-glutamate. Acetyl-CoA + L-Glutamate <=> CoA + N-Acetyl-L-glutamate (R00259, EC 2.3.1.1). Catalysed by N-acetylglutamate synthase: NAGS (120392252).
  N-Acetylornithine => L-Ornithine. N-Acetylornithine + H2O <=> Acetate + L-Ornithine (R00669, EC 3.5.1.14). Catalysed by aminoacylase: ACY1 (120409215).
  2-Oxoglutarate <=> L-Glutamate. L-Alanine + 2-Oxoglutarate <=> Pyruvate + L-Glutamate (R00258, EC 2.6.1.2). Catalysed by alanine transaminase: GPT2 (120384600), LOC120396570 (120396570), LOC120397502 (120397502).
  Links 2-Oxoglutarate + L-Phenylalanine and L-Glutamate + Phenylpyruvate. L-Phenylalanine + 2-Oxoglutarate <=> Phenylpyruvate + L-Glutamate (R00694, EC 2.6.1.1). Catalysed by aspartate aminotransferase, cytoplasmic: GOT1 (120368638), GOT1L1 (120396430); aspartate aminotransferase, mitochondrial: GOT2 (120384627).
  Links 2-Oxoglutarate + L-Tyrosine and L-Glutamate + 3-(4-Hydroxyphenyl)pyruvate. L-Tyrosine + 2-Oxoglutarate <=> 3-(4-Hydroxyphenyl)pyruvate + L-Glutamate (R00734, EC 2.6.1.1). Catalysed by aspartate aminotransferase, cytoplasmic: GOT1, GOT1L1; aspartate aminotransferase, mitochondrial: GOT2.
  2-Oxoglutarate => Succinyl-CoA. 2-Oxoglutarate + CoA + NAD+ <=> Succinyl-CoA + CO2 + NADH + H+ (R08549, EC 1.2.1.105). Catalysed by 2-oxoglutarate dehydrogenase E1 component: OGDHL (120368933), OGDH (120396464); dihydrolipoyl dehydrogenase: DLD (120392045); 2-oxoglutarate dehydrogenase E2 component (dihydrolipoamide succinyltransferase): DLST (120403266).
  2-Oxoadipate => Glutaryl-CoA. 2-Oxoadipate + CoA + NAD+ <=> Glutaryl-CoA + CO2 + NADH + H+ (R01933, EC 1.2.1.-). Catalysed by dihydrolipoyl dehydrogenase: DLD; 2-oxoglutarate dehydrogenase E2 component (dihydrolipoamide succinyltransferase): DLST; 2-oxoadipate dehydrogenase E1 component: DHTKD1 (120395232).
  2-Oxoadipate <=> L-2-Aminoadipate. L-2-Aminoadipate + 2-Oxoglutarate <=> 2-Oxoadipate + L-Glutamate (R01939, EC 2.6.1.39). Catalysed by kynurenine/2-aminoadipate aminotransferase: LOC120406045 (120406045), LOC120406164 (120406164).
  Pyruvate => Acetyl-CoA. Pyruvate + CoA + NAD+ <=> Acetyl-CoA + CO2 + NADH + H+ (R00209, EC 1.2.1.104). Catalysed by pyruvate dehydrogenase E1 component subunit alpha: PDHA1 (120400523); pyruvate dehydrogenase E1 component subunit beta: PDHB (120369560); dihydrolipoyl dehydrogenase: DLD; pyruvate dehydrogenase E2 component (dihydrolipoyllysine-residue acetyltransferase): DLAT (120375602).
  3-Methyl-2-oxobutanoic acid => 2-Methylpropanoyl-CoA. 3-Methyl-2-oxobutanoic acid + CoA + NAD+ <=> 2-Methylpropanoyl-CoA + CO2 + NADH + H+ (R01210, EC 1.2.1.25). Catalysed by 2-oxoisovalerate dehydrogenase E1 component subunit alpha: BCKDHA (120388958); 2-oxoisovalerate dehydrogenase E1 component subunit beta: BCKDHB (120402115); dihydrolipoyl dehydrogenase: DLD; 2-oxoisovalerate dehydrogenase E2 component (dihydrolipoyl transacylase): DBT (120370273).
  2-Oxobutanoate <=> (S)-2-Aminobutanoate. (S)-2-Aminobutanoate + 2-Oxoglutarate <=> 2-Oxobutanoate + L-Glutamate (R10991, EC 2.6.1.42). Catalysed by branched-chain amino acid aminotransferase: BCAT2, BCAT1.
  2-Oxobutanoate <=> (S)-2-Aminobutanoate. L-Alanine + 2-Oxobutanoate <=> Pyruvate + (S)-2-Aminobutanoate (R10992, EC 2.6.1.44). Catalysed by alanine-glyoxylate transaminase / (R)-3-amino-2-methylpropionate-pyruvate transaminase: AGXT2 (120407376).
  (S)-3-Methyl-2-oxopentanoic acid => (S)-2-Methylbutanoyl-CoA. (S)-3-Methyl-2-oxopentanoic acid + CoA + NAD+ <=> (S)-2-Methylbutanoyl-CoA + CO2 + NADH + H+ (R03171, EC 1.2.1.25). Catalysed by 2-oxoisovalerate dehydrogenase E1 component subunit alpha: BCKDHA; 2-oxoisovalerate dehydrogenase E1 component subunit beta: BCKDHB; dihydrolipoyl dehydrogenase: DLD; 2-oxoisovalerate dehydrogenase E2 component (dihydrolipoyl transacylase): DBT.
  Oxaloacetate <=> L-Aspartate. L-Aspartate + 2-Oxoglutarate <=> Oxaloacetate + L-Glutamate (R00355, EC 2.6.1.1). Catalysed by aspartate aminotransferase, cytoplasmic: GOT1, GOT1L1; aspartate aminotransferase, mitochondrial: GOT2.
  4-Methyl-2-oxopentanoate <=> L-Leucine. L-Leucine + 2-Oxoglutarate <=> 4-Methyl-2-oxopentanoate + L-Glutamate (R01090, EC 2.6.1.42). Catalysed by branched-chain amino acid aminotransferase: BCAT2, BCAT1.
  4-Methyl-2-oxopentanoate => 3-Methylbutanoyl-CoA. 4-Methyl-2-oxopentanoate + CoA + NAD+ <=> 3-Methylbutanoyl-CoA + CO2 + NADH + H+ (R01651, EC 1.2.1.25). Catalysed by 2-oxoisovalerate dehydrogenase E1 component subunit alpha: BCKDHA; 2-oxoisovalerate dehydrogenase E1 component subunit beta: BCKDHB; dihydrolipoyl dehydrogenase: DLD; 2-oxoisovalerate dehydrogenase E2 component (dihydrolipoyl transacylase): DBT.
  L-Alanine <=> Pyruvate. L-Alanine + Glyoxylate <=> Pyruvate + Glycine (R00369, EC 2.6.1.44). Catalysed by alanine-glyoxylate transaminase / (R)-3-amino-2-methylpropionate-pyruvate transaminase: AGXT2; alanine-glyoxylate transaminase / serine-glyoxylate transaminase / serine-pyruvate transaminase: AGXT (120372553).
  Links 2-Oxo-5-methylthiopentanoic acid and Homomethionine. 2-Oxo-5-methylthiopentanoic acid + L-Amino acid <=> Homomethionine + 2-Oxo acid (R08622, EC 2.6.1.-). Catalysed by branched-chain amino acid aminotransferase: BCAT2, BCAT1.
  Links 2-Oxo-6-methylthiohexanoic acid and Dihomomethionine. 2-Oxo-6-methylthiohexanoic acid + L-Amino acid <=> Dihomomethionine + 2-Oxo acid (R08626, EC 2.6.1.-). Catalysed by branched-chain amino acid aminotransferase: BCAT2, BCAT1.

This pathway is 2-Oxocarboxylic acid metabolism - Mauremys reevesii (Reeves's turtle).
KEGG pathway mrv01210
Class: Pathway map

2-Oxocarboxylic acids, also called 2-oxo acids and alpha-keto acids, are the most elementary set of metabolites that includes pyruvate (2-oxopropanoate), 2-oxobutanoate, oxaloacetate (2-oxosuccinate) and 2-oxoglutarate. This diagram illustrates the architecture of chain extension and modification reaction modules for 2-oxocarboxylic acids. The chain extension module RM001 is a tricarboxylic pathway where acetyl-CoA derived carbon is used to extend the chain length by one. The chain modification modules RM002 (including RM032) and RM033, together with a reductive amination step (RC00006 or RC00036), generate basic and branched-chain amino acids, respectively. The modification module RM030 is used in the biosynthesis of glucosinolates, a class of plant secondary metabolites, for conversion to oxime followed by addition of thio-glucose moiety. Furthermore, the chain extension from 2-oxoadipate to 2-oxosuberate is followed by coenzyme B biosynthesis in methonogenic archaea.

Modules complete in this genome:
  Lysine degradation, lysine => saccharopine => acetoacetyl-CoA (M00032)
  Citrate cycle, first carbon oxidation, oxaloacetate => 2-oxoglutarate (M00010)
  Pyruvate oxidation, pyruvate => acetyl-CoA (M00307)

Related pathways:
  Citrate cycle (TCA cycle); Arginine biosynthesis; Alanine, aspartate and glutamate metabolism; Glycine, serine and threonine metabolism; Cysteine and methionine metabolism; Valine, leucine and isoleucine biosynthesis; Lysine degradation; Pyruvate metabolism; Propanoate metabolism
